Galactose metabolism in Homo sapiens
Subsystem of reconC (resendislab/Modeling_Heterogeneity_Cancer_Metabolism_MICOM), a genome-scale metabolic model of Homo sapiens. It holds 3 reactions and 4 genes.

1. galactokinase, EC 2.7.1.6
   ATP(4-) + D-galactose => ADP(3-) + H+ + alpha-D-galactose 1-phosphate(2-)  (cytoplasm)
   Genes: GALK1 [HGNC:4118] or GALK2 [HGNC:4119]
   Evidence: PMID 4371022
   Note: INVALID ECO TERM: IFH

2. UDPglucose--hexose-1-phosphate uridylyltransferase, EC 2.7.7.12
   alpha-D-galactose 1-phosphate(2-) + UDP-D-glucose(2-) <=> UDP-D-galactose(2-) + alpha-D-glucose 1-phosphate(2-)  (cytoplasm)
   Genes: GALT [HGNC:4135]
   Evidence: PMID 12923184

3. UDPglucose 4-epimerase, EC 5.1.3.2
   UDP-D-glucose(2-) <=> UDP-D-galactose(2-)  (cytoplasm)
   Genes: GALE [HGNC:4116]
   Evidence: PMID 11117433
   Note: used yeast system to overexpress gene to determine mutant kinetic properties

Genes: GALK1, GALK2, GALE, GALT